AGORA2 Escherichia coli 9 1649: Cholesterol metabolism
Organism: Escherichia coli 9 1649
5 reactions and 5 genes.

reaction | equation | compartment | EC | gene rule | PMID
Dimethylallyltranstransferase | Dimethylallyl diphosphate + Isopentenyl diphosphate -> Geranyl diphosphate + Diphosphate | cytosol | 2.5.1.1 | EC91649_RS11405 and (WP_001047347.1 or EC91649_RS24290) and unknown genes | -
Geranyltranstransferase | Geranyl diphosphate + Isopentenyl diphosphate -> Farnesyl diphosphate + Diphosphate | cytosol | 2.5.1.10 | unknown genes and EC91649_RS11405 and (WP_001047347.1 or EC91649_RS24290)) or EC91649_RS11405 | -
Farnesyltranstransferase | Farnesyl diphosphate + Isopentenyl diphosphate -> 2-trans,6-trans,10-trans-geranylgeranyl diphosphate(3-) + Diphosphate | cytosol | 2.5.1.29 | WP_001047347.1 or EC91649_RS24290 | -
Farnesyltranstransferase (Trans, Trans, Cis-Geranylgeranyl Diphosphate-Generating) | Farnesyl diphosphate + Isopentenyl diphosphate -> Diphosphate + trans,trans,cis-Geranylgeranyl diphosphate | cytosol | 2.5.1.- | EC91649_RS09660 | -
Squalene epoxidase (nad[c]) | H+ + NADH + O2 + squalene -> (S)-2,3-epoxysqualene + H2O + NAD+ | cytosol | - | WP_001298417.1 | -